One subsystem of Lactobacillus plantarum strain I08 (Tjmoutinho/Lactobacillus), a genome-scale metabolic model of Lactiplantibacillus plantarum: 14 reactions and 21 genes.
The model file names no subsystems; reactions are grouped by the subsystem or pathway that their identifiers have in BiGG, VMH, KEGG or MetaCyc, so a group may be only a fragment of its pathway.

reaction | equation | compartment | EC | gene rule | PMID
Succinate-semialdehyde:NADP+ oxidoreductase | H2O + NADP + 4-Oxobutanoate => NADPH + Succinate + 2 H+ | cytosol | 1.2.1.16, 1.2.1.79 | 1590_._340_._peg_._1321 | -
N-Acetyl-L-aspartate amidohydrolase | H2O + N-Acetyl-L-aspartate <=> Acetate + L-Aspartate | cytosol | 3.5.1.15 | 1590_._340_._peg_._2277 | -
L-aspartate:L-glutamine amido-ligase (AMP-forming) | H2O + ATP + L-Aspartate + L-Glutamine => PPi + AMP + L-Glutamate + 2 H+ + L-Asparagine | cytosol | 6.3.5.4 | 1590_._340_._peg_._1521 or 1590_._340_._peg_._3267 | -
L-Glutamate:ammonia ligase (ADP-forming) | ATP + NH3 + L-Glutamate => ADP + Phosphate + L-Glutamine + H+ | cytosol | 6.3.1.2 | 1590_._340_._peg_._591 | -
L-Glutamate:NADP+ oxidoreductase (deaminating) | H2O + NADP + L-Glutamate <=> NADPH + NH3 + 2-Oxoglutarate + H+ | cytosol | 1.4.1.3, 1.4.1.4 | 1590_._340_._peg_._2379 | -
L-Aspartate:2-oxoglutarate aminotransferase | 2-Oxoglutarate + L-Aspartate <=> L-Glutamate + Oxaloacetate | cytosol | 2.6.1.1 | 1590_._340_._peg_._1764 or 1590_._340_._peg_._2135 or 1590_._340_._peg_._2330 or 1590_._340_._peg_._2331 or 1590_._340_._peg_._2609 or 1590_._340_._peg_._3196 or 1590_._340_._peg_._734 | -
L-glutamate 1-carboxy-lyase (4-aminobutanoate-forming) | L-Glutamate + H+ => CO2 + GABA | cytosol | 4.1.1.15 | 1590_._340_._peg_._28 or 1590_._340_._peg_._29 | -
L-Asparagine amidohydrolase | H2O + L-Asparagine => NH3 + L-Aspartate | cytosol | 3.5.1.1, 3.5.1.38 | 1590_._340_._peg_._1929 | -
L-Aspartate:ammonia ligase (AMP-forming) | ATP + NH3 + L-Aspartate => PPi + AMP + 2 H+ + L-Asparagine | cytosol | 6.3.1.1, 6.3.5.4 | 1590_._340_._peg_._1500 | -
L-Citrulline:L-aspartate ligase (AMP-forming) | ATP + L-Aspartate + Citrulline <=> PPi + AMP + 2 H+ + L-Argininosuccinate | cytosol | 6.3.4.5 | 1590_._340_._peg_._1004 | -
2-(Nomega-L-arginino)succinate arginine-lyase (fumarate-forming) | L-Argininosuccinate <=> L-Arginine + Fumarate | cytosol | 4.3.2.1 | 1590_._340_._peg_._1005 | -
L-Aspartate ammonia-lyase | L-Aspartate <=> NH3 + Fumarate | cytosol | 3.5.1.38, 4.3.1.1 | 1590_._340_._peg_._2077 | -
Succinate-semialdehyde:NAD+ oxidoreductase | H2O + NAD + 4-Oxobutanoate => NADH + Succinate + 2 H+ | cytosol | 1.2.1.16, 1.2.1.24 | 1590_._340_._peg_._1321 | -
Carbon-dioxide:ammonia ligase (ADP-forming,carbamate-phosphorylating) | H2O + 2 ATP + CO2 + NH3 <=> 2 ADP + Phosphate + 3 H+ + Carbamoylphosphate | cytosol | 6.3.4.16, 6.3.4.16- | 1590_._340_._peg_._2199 | -

Genes: 1590_._340_._peg_._1321, 1590_._340_._peg_._1521, 1590_._340_._peg_._3267, 1590_._340_._peg_._1005, 1590_._340_._peg_._2277, 1590_._340_._peg_._1500, 1590_._340_._peg_._591, 1590_._340_._peg_._2199, 1590_._340_._peg_._2379, 1590_._340_._peg_._1764, 1590_._340_._peg_._2135, 1590_._340_._peg_._2330, 1590_._340_._peg_._2331, 1590_._340_._peg_._2609, 1590_._340_._peg_._3196, 1590_._340_._peg_._734, 1590_._340_._peg_._28, 1590_._340_._peg_._29, 1590_._340_._peg_._1004, 1590_._340_._peg_._1929, 1590_._340_._peg_._2077

Subsystem: Alanine, aspartate and glutamate metabolism